SRR9220299.asm1 (Gibbons-Lab/2021_microbiome_course_data): Folate biosynthesis
Organism: an organism or community that the file does not name
5 reactions and 3 genes.
The model file names no subsystems; reactions are grouped by the subsystem or pathway that their identifiers have in BiGG, VMH, KEGG or MetaCyc, so a group may be only a fragment of its pathway.

1. Dihydrofolate:NAD+ oxidoreductase, EC 1.5.1.3
   Folate + H+ + Nicotinamide adenine dinucleotide - reduced → 7,8-Dihydrofolate + Nicotinamide adenine dinucleotide  (cytosol)
   Genes: k141_285_123
   KEGG R02235; MetaNetX MNXR97399

2. Dihydroneopterin aldolase
   Dihydroneopterin → 2 Amino 4 hydroxy 6 hydroxymethyl 7 8 dihydropteridine + Glycolaldehyde  (cytosol)
   Genes: k141_266_4
   MetaNetX MNXR138235

3. Dihydropteroate synthase
   2 Amino 4 hydroxy 6 hydroxymethyl 7 8 dihydropteridine + 4-Aminobenzoate → Dihydropteroate + H2O  (cytosol)
   Genes: k141_266_3
   MetaNetX MNXR142732

4. 5,6,7,8-Tetrahydrofolate:NAD+ oxidoreductase, EC 1.5.1.3
   Folate + 2 H+ + 2 Nicotinamide adenine dinucleotide - reduced → 2 Nicotinamide adenine dinucleotide + 5,6,7,8-Tetrahydrofolate  (cytosol)
   Genes: k141_285_123
   KEGG R00937; MetaNetX MNXR104809

5. 5,6,7,8-Tetrahydrofolate:NADP+ oxidoreductase, EC 1.5.1.3
   Folate + 2 H+ + 2 Nicotinamide adenine dinucleotide phosphate - reduced → 2 Nicotinamide adenine dinucleotide phosphate + 5,6,7,8-Tetrahydrofolate  (cytosol)
   Genes: k141_285_123
   KEGG R00940; MetaNetX MNXR104810